Histidine metabolism in Buchnera aphidicola subsp. Acyrthosiphon pisum (strain 5A)
Subsystem of Path2Models BMID000000140309, a genome-scale metabolic model of Buchnera aphidicola subsp. Acyrthosiphon pisum (strain 5A). It holds 10 reactions and 16 genes.
The model assigns no subsystems; reactions are grouped by the KEGG pathway of their KEGG reaction, so a group may be only a fragment of its pathway. Arrows are two-way because the pipeline did not curate directions.

1. 1-(5-phospho-D-ribosyl)-ATP:diphosphate phospho-alpha-D-ribosyl-transferase, EC 2.4.2.17
   ATP + 5-phosphoribosyl diphosphate <-> diphosphate(3-) + 1-(5-phospho-D-ribosyl)-ATP  (intracellular)
   Genes: BUAP5A_097 or MetaCyc_BU099_MONOMER

2. Phosphoribosyl-ATP pyrophosphohydrolase, EC 3.6.1.31
   H(+) + diphosphate(3-) + 1-(5-phosphoribosyl)-5'-AMP <-> 1-(5-phospho-D-ribosyl)-ATP + H2O  (intracellular)
   Genes: BUAP5A_104 or MetaCyc_BU106_MONOMER

3. 5-Amino-2-oxopentanoate:2-oxoglutarate aminotransferase, EC 2.6.1.9
   3-(imidazol-4-yl)-2-oxopropyl phosphate(2-) + L-glutamate <-> L-histidinol phosphate(1-) + 2-oxoglutarate  (intracellular)
   Genes: BUAP5A_099 or MetaCyc_BU101_MONOMER

4. L-Histidinol-phosphate phosphohydrolase, EC 3.1.3.15
   L-histidinol(1+) + phosphate <-> L-histidinol phosphate(1-) + H2O  (intracellular)
   Genes: BUAP5A_100 or MetaCyc_BU102_MONOMER

5. D-erythro-1-(Imidazol-4-yl)glycerol 3-phosphate hydro-lyase, EC 4.2.1.19
   3-(imidazol-4-yl)-2-oxopropyl phosphate(2-) + H2O <-> D-erythro-1-(imidazol-4-yl)glycerol 3-phosphate(2-)  (intracellular)
   Genes: BUAP5A_100 or MetaCyc_BU102_MONOMER

6. R04558, EC 2.4.2.-, 4.1.3.-
   H(+) + D-erythro-1-(imidazol-4-yl)glycerol 3-phosphate(2-) + 5-amino-1-(5-phospho-D-ribosyl)imidazole-4-carboxamide(2-) + L-glutamate <-> 5-[(5-phospho-1-deoxy-D-ribulos-1-ylimino)methylamino]-1-(5-phospho-D-ribosyl)imidazole-4-carboxamide + L-glutamine zwitterion  (intracellular)
   Genes: BUAP5A_103 or BUAP5A_101 or MetaCyc_MONOMER_6415 or MetaCyc_BU105_MONOMER

7. N-(5'-Phospho-D-ribosylformimino)-5-amino-1- (5''-phospho-D-ribosyl)-4-imidazolecarboxamide ketol-isomerase, EC 5.3.1.16
   1-(5-phospho-D-ribosyl)-5-[(5-phospho-D-ribosylamino)methylideneamino]imidazole-4-carboxamide(4-) <-> 5-[(5-phospho-1-deoxy-D-ribulos-1-ylimino)methylamino]-1-(5-phospho-D-ribosyl)imidazole-4-carboxamide  (intracellular)
   Genes: BUAP5A_102 or MetaCyc_BU104_MONOMER

8. 1-(5-phospho-D-ribosyl)-AMP 1,6-hydrolase, EC 3.5.4.19
   1-(5-phospho-D-ribosyl)-5-[(5-phospho-D-ribosylamino)methylideneamino]imidazole-4-carboxamide(4-) <-> 1-(5-phosphoribosyl)-5'-AMP + H2O  (intracellular)
   Genes: BUAP5A_104 or MetaCyc_BU106_MONOMER

9. L-histidinal:NAD+ oxidoreductase, EC 1.1.1.23
   H2O + L-histidinal + NAD(+) <-> 2 H(+) + NADH(2-) + L-histidine zwitterion  (intracellular)
   Genes: BUAP5A_098 or MetaCyc_BU100_MONOMER

10. L-Histidinol:NAD+ oxidoreductase, EC 1.1.1.23
   H(+) + NADH(2-) + L-histidinal <-> L-histidinol(1+) + NAD(+)  (intracellular)
   Genes: BUAP5A_098 or MetaCyc_BU100_MONOMER

Genes: BUAP5A_097, MetaCyc_BU099_MONOMER, BUAP5A_098, MetaCyc_BU100_MONOMER, BUAP5A_100, MetaCyc_BU102_MONOMER, BUAP5A_099, MetaCyc_BU101_MONOMER, BUAP5A_102, MetaCyc_BU104_MONOMER, BUAP5A_104, MetaCyc_BU106_MONOMER, BUAP5A_103, BUAP5A_101, MetaCyc_MONOMER_6415, MetaCyc_BU105_MONOMER